Cardiolipin Biosynthesis CL(i-12:0/17:0/i-17:0/21:0) (SMP0224759)

Organism: Homo sapiens
Category: Metabolite Pathway / Metabolic

Summary:
Cardiolipin (CL) is an important component of the inner mitochondrial membrane where it constitutes about 20% of the total lipid composition. It is essential for the optimal function of numerous enzymes that are involved in mitochondrial energy metabolism (Wikipedia). Cardiolipin biosynthesis occurs mainly in the mitochondria, but there also exists an alternative synthesis route for CDP-diacylglycerol that takes place in the endoplasmic reticulum. This second route may supplement this pathway. All membrane-localized enzymes are coloured dark green in the image. First, dihydroxyacetone phosphate (or glycerone phosphate) from glycolysis is used by the cytosolic enzyme glycerol-3-phosphate dehydrogenase [NAD(+)] to synthesize sn-glycerol 3-phosphate. Second, the mitochondrial outer membrane enzyme glycerol-3-phosphate acyltransferase esterifies an acyl-group to the sn-1 position of sn-glycerol 3-phosphate to form 1-acyl-sn-glycerol 3-phosphate (lysophosphatidic acid or LPA). Third, the enzyme 1-acyl-sn-glycerol-3-phosphate acyltransferase converts LPA into phosphatidic acid (PA or 1,2-diacyl-sn-glycerol 3-phosphate) by esterifying an acyl-group to the sn-2 position of the glycerol backbone. PA is then transferred to the inner mitochondrial membrane to continue cardiolipin synthesis. Fourth, magnesium-dependent phosphatidate cytidylyltransferase catalyzes the conversion of PA into CDP-diacylglycerol. Fifth, CDP-diacylglycerol--glycerol-3-phosphate 3-phosphatidyltransferase synthesizes phosphatidylglycerophosphate (PGP). Sixth, phosphatidylglycerophosphatase and protein-tyrosine phosphatase dephosphorylates PGP to form phosphatidylglycerol (PG). Last, cardiolipin synthase catalyzes the synthesis of cardiolipin by transferring a phosphatidyl group from a second CDP-diacylglycerol to PG. It requires a divalent metal cation cofactor.

References:
PMID 16678169, PMID 21173190, PMID 22409430, PMID 18238778, PMID 24549054, PMID 7772607, PMID 14702039, PMID 17974005